Transport, periplasmatic in Escherichia coli O104 H4 str 11 02281 (part 1 of 6)
Subsystem of AGORA2 Escherichia coli O104 H4 str 11 02281, a genome-scale metabolic model of Escherichia coli O104 H4 str 11 02281, version 2.01. It holds 1159 reactions.

1. 1,5-Diaminopentane diffusion extracellular to periplasm (15DAPtex)
   1,5-Diaminopentane [extracellular space] <=> 1,5-Diaminopentane [periplasm]

2. Lysine/Cadaverine antiporter, periplasmatic (CADVtpp)
   1,5-Diaminopentane [cytosol] + H+ [periplasm] + L-lysine [periplasm] <=> 1,5-Diaminopentane [periplasm] + H+ [cytosol] + L-lysine [cytosol]

3. L-lysine reversible transport via proton symport, periplasmatic (LYSt2rpp)
   H+ [periplasm] + L-lysine [periplasm] <=> H+ [cytosol] + L-lysine [cytosol]

4. L-lysine transport out via proton antiport (cytoplasm to extracellular), periplasmatic (LYSt3pp)
   H+ [periplasm] + L-lysine [cytosol] => H+ [cytosol] + L-lysine [periplasm]

5. L-lysine diffusion extracellular to periplasm (LYS_Ltex)
   L-lysine [extracellular space] <=> L-lysine [periplasm]

6. 1,5-Diaminopentane (cadaverine) export, periplasmatic (15DAPtpp)
   1,5-Diaminopentane [cytosol] => 1,5-Diaminopentane [periplasm]

7. 1-hydroxy S-ibuprofen-glucuronide diffusion extracellular to periplasm (1HIBUPGLU_Stex)
   1-hydroxy S-ibuprofen-glucuronide [extracellular space] <=> 1-hydroxy S-ibuprofen-glucuronide [periplasm]

8. Glucuronate transport in via proton symport (in),1-hydroxy S-ibuprofen-glucuronide, periplasmatic (1HIBUPGLU_St2pp)
   1-hydroxy S-ibuprofen-glucuronide [periplasm] + H+ [periplasm] => 1-hydroxy S-ibuprofen-glucuronide [cytosol] + H+ [cytosol]

9. beta-glucuronidase reaction product export,1-hydroxy S-ibuprofen, periplasmatic (1HIBUP_Stepp)
   1-hydroxy S-ibuprofen [cytosol] => 1-hydroxy S-ibuprofen [periplasm]

10. 1-hydroxy S-ibuprofen diffusion extracellular to periplasm (1HIBUP_Stex)
   1-hydroxy S-ibuprofen [extracellular space] <=> 1-hydroxy S-ibuprofen [periplasm]

11. 1-OH-midazolam-glucuronide diffusion extracellular to periplasm (1HMDGLUCtex)
   1-OH-midazolam-glucuronide [extracellular space] <=> 1-OH-midazolam-glucuronide [periplasm]

12. Glucuronate transport in via proton symport 1-OH-midazolam-glucuronide, periplasmatic (1HMDGLUCt2pp)
   1-OH-midazolam-glucuronide [periplasm] + H+ [periplasm] => 1-OH-midazolam-glucuronide [cytosol] + H+ [cytosol]

13. beta-glucuronidase reaction product export 1-OH-midazolam, periplasmatic (1OHMDZtepp)
   1-OH-midazolam [cytosol] => 1-OH-midazolam [periplasm]

14. 1-OH-midazolam diffusion extracellular to periplasm (1OHMDZtex)
   1-OH-midazolam [extracellular space] <=> 1-OH-midazolam [periplasm]

15. 2-Dehydro-3-deoxy-D-gluconate diffusion extracellular to periplasm (2DDGLCNtex)
   2-Dehydro-3-deoxy-D-gluconate [extracellular space] <=> 2-Dehydro-3-deoxy-D-gluconate [periplasm]

16. 2-dehydro-3-deoxy-D-gluconate transport via proton symport, reversible, periplasmatic (DDGLCNt2rpp)
   2-Dehydro-3-deoxy-D-gluconate [periplasm] + H+ [periplasm] <=> 2-Dehydro-3-deoxy-D-gluconate [cytosol] + H+ [cytosol]

17. 2-Demethylmenaquinone 8 diffusion extracellular to periplasm (2DMMQ8tex)
   2-Demethylmenaquinone 8 [extracellular space] <=> 2-Demethylmenaquinone 8 [periplasm]

18. 2-Demethylmenaquinone 8 uptake via ABC transporter, periplasmatic (2DMMQ8abcpp)
   2-Demethylmenaquinone 8 [periplasm] + ATP [cytosol] + H2O [cytosol] => 2-Demethylmenaquinone 8 [cytosol] + ADP [cytosol] + H+ [cytosol] + phosphate [cytosol]

19. 2-hydroxy-atorvastatin-acyl-glucuronide diffusion extracellular to periplasm (2HATVACIDGLUCtex)
   2-hydroxy-atorvastatin-acyl-glucuronide [extracellular space] <=> 2-hydroxy-atorvastatin-acyl-glucuronide [periplasm]

20. Glucuronate transport in via proton symport 2-hydroxy-atorvastatin-acyl-glucuronide, periplasmatic (2HATVACIDGLUCt2pp)
   2-hydroxy-atorvastatin-acyl-glucuronide [periplasm] + H+ [periplasm] => 2-hydroxy-atorvastatin-acyl-glucuronide [cytosol] + H+ [cytosol]

21. beta-glucuronidase reaction product export 2-hydroxy-atorvastatin-acid / ortho-hydroxy-atorvastatin acid, periplasmatic (2HATVACIDtepp)
   2-hydroxy-atorvastatin-acid / ortho-hydroxy-atorvastatin acid [cytosol] => 2-hydroxy-atorvastatin-acid / ortho-hydroxy-atorvastatin acid [periplasm]

22. 2-hydroxy-atorvastatin-acid / ortho-hydroxy-atorvastatin acid diffusion extracellular to periplasm (2HATVACIDtex)
   2-hydroxy-atorvastatin-acid / ortho-hydroxy-atorvastatin acid [extracellular space] <=> 2-hydroxy-atorvastatin-acid / ortho-hydroxy-atorvastatin acid [periplasm]

23. 2-hydroxy-atorvastatin-lactone-glucuronide diffusion extracellular to periplasm (2HATVLACGLUCtex)
   2-hydroxy-atorvastatin-lactone-glucuronide [extracellular space] <=> 2-hydroxy-atorvastatin-lactone-glucuronide [periplasm]

24. Glucuronate transport in via proton symport 2-hydroxy-atorvastatin-lactone-glucuronide, periplasmatic (2HATVLACGLUCt2pp)
   2-hydroxy-atorvastatin-lactone-glucuronide [periplasm] + H+ [periplasm] => 2-hydroxy-atorvastatin-lactone-glucuronide [cytosol] + H+ [cytosol]

25. beta-glucuronidase reaction product export 2-hydroxy-atorvastatin-lactone / ortho-hydroxy-atorvastatin lactone, periplasmatic (2HATVLACtepp)
   2-hydroxy-atorvastatin-lactone / ortho-hydroxy-atorvastatin lactone [cytosol] => 2-hydroxy-atorvastatin-lactone / ortho-hydroxy-atorvastatin lactone [periplasm]

26. 2-hydroxy-atorvastatin-lactone / ortho-hydroxy-atorvastatin lactone diffusion extracellular to periplasm (2HATVLACtex)
   2-hydroxy-atorvastatin-lactone / ortho-hydroxy-atorvastatin lactone [extracellular space] <=> 2-hydroxy-atorvastatin-lactone / ortho-hydroxy-atorvastatin lactone [periplasm]

27. 2-hydroxy S-ibuprofen-glucuronide diffusion extracellular to periplasm (2HIBUPGLU_Stex)
   2-hydroxy S-ibuprofen-glucuronide [extracellular space] <=> 2-hydroxy S-ibuprofen-glucuronide [periplasm]

28. Glucuronate transport in via proton symport (in),2-hydroxy S-ibuprofen-glucuronide, periplasmatic (2HIBUPGLU_St2pp)
   2-hydroxy S-ibuprofen-glucuronide [periplasm] + H+ [periplasm] => 2-hydroxy S-ibuprofen-glucuronide [cytosol] + H+ [cytosol]

29. beta-glucuronidase reaction product export,2-hydroxy-S-ibuprofen, periplasmatic (2HIBUP_Stepp)
   2-hydroxy-S-ibuprofen [cytosol] => 2-hydroxy-S-ibuprofen [periplasm]

30. 2-hydroxy-S-ibuprofen diffusion extracellular to periplasm (2HIBUP_Stex)
   2-hydroxy-S-ibuprofen [extracellular space] <=> 2-hydroxy-S-ibuprofen [periplasm]

31. 2-Oxobutanoate diffusion extracellular to periplasm (2OBUTtex)
   2-Oxobutanoate [extracellular space] <=> 2-Oxobutanoate [periplasm]

32. 2-Oxobutanoate transport via proton symport, reversible, periplasmatic (2OBUTt2rpp)
   2-Oxobutanoate [periplasm] + H+ [periplasm] <=> 2-Oxobutanoate [cytosol] + H+ [cytosol]

33. 2-Hydroxy Carbamazepine Glucuronide diffusion extracellular to periplasm (2OH_CBZ_GLCtex)
   2-Hydroxy Carbamazepine Glucuronide [extracellular space] <=> 2-Hydroxy Carbamazepine Glucuronide [periplasm]

34. Glucuronate transport in via proton symport 2-Hydroxy Carbamazepine Glucuronide, periplasmatic (2OH_CBZ_GLCt2pp)
   2-Hydroxy Carbamazepine Glucuronide [periplasm] + H+ [periplasm] => 2-Hydroxy Carbamazepine Glucuronide [cytosol] + H+ [cytosol]

35. beta-glucuronidase reaction product export 2-Hydroxycarbamazepine, periplasmatic (2OH_CBZtepp)
   2-Hydroxycarbamazepine [cytosol] => 2-Hydroxycarbamazepine [periplasm]

36. 2-Hydroxycarbamazepine diffusion extracellular to periplasm (2OH_CBZtex)
   2-Hydroxycarbamazepine [extracellular space] <=> 2-Hydroxycarbamazepine [periplasm]

37. 2-Hydroxymetronidazole Glucuronide diffusion extracellular to periplasm (2OH_MTZ_GLCtex)
   2-Hydroxymetronidazole Glucuronide [extracellular space] <=> 2-Hydroxymetronidazole Glucuronide [periplasm]

38. Glucuronate transport in via proton symport 2-Hydroxymetronidazole Glucuronide, periplasmatic (2OH_MTZ_GLCt2pp)
   2-Hydroxymetronidazole Glucuronide [periplasm] + H+ [periplasm] => 2-Hydroxymetronidazole Glucuronide [cytosol] + H+ [cytosol]

39. beta-glucuronidase reaction product export 2-Hydroxymetronidazole, periplasmatic (2OH_MTZtepp)
   2-Hydroxymetronidazole [cytosol] => 2-Hydroxymetronidazole [periplasm]

40. 2-Hydroxymetronidazole diffusion extracellular to periplasm (2OH_MTZtex)
   2-Hydroxymetronidazole [extracellular space] <=> 2-Hydroxymetronidazole [periplasm]

41. L-dopa diffusion extracellular to periplasm (34DHPHEtex)
   L-dopa [extracellular space] <=> L-dopa [periplasm]

42. L-Dopa/Dopamine antiport, periplasmatic (DOPA34DHPHEtpp)
   L-dopa [periplasm] + Dopamine [cytosol] <=> L-dopa [cytosol] + Dopamine [periplasm]

43. Dopamine diffusion extracellular to periplasm (DOPAtex)
   Dopamine [extracellular space] <=> Dopamine [periplasm]

44. 3-hydroxy S-ibuprofen-glucuronide diffusion extracellular to periplasm (3HIBUPGLU_Stex)
   3-hydroxy S-ibuprofen-glucuronide [extracellular space] <=> 3-hydroxy S-ibuprofen-glucuronide [periplasm]

45. Glucuronate transport in via proton symport (in),3-hydroxy S-ibuprofen-glucuronide, periplasmatic (3HIBUPGLU_St2pp)
   3-hydroxy S-ibuprofen-glucuronide [periplasm] + H+ [periplasm] => 3-hydroxy S-ibuprofen-glucuronide [cytosol] + H+ [cytosol]

46. beta-glucuronidase reaction product export,3-hydroxy S-ibuprofen, periplasmatic (3HIBUP_Stepp)
   3-hydroxy S-ibuprofen [cytosol] => 3-hydroxy S-ibuprofen [periplasm]

47. 3-hydroxy S-ibuprofen diffusion extracellular to periplasm (3HIBUP_Stex)
   3-hydroxy S-ibuprofen [extracellular space] <=> 3-hydroxy S-ibuprofen [periplasm]

48. beta-glucuronidase reaction product export 3-methoxy-acetaminophen, periplasmatic (3MEACMPtepp)
   3-methoxy-acetaminophen [cytosol] => 3-methoxy-acetaminophen [periplasm]

49. 3-methoxy-acetaminophen diffusion extracellular to periplasm (3MEACMPtex)
   3-methoxy-acetaminophen [extracellular space] <=> 3-methoxy-acetaminophen [periplasm]

50. 3-Hydroxy Carbamazepine Glucuronide diffusion extracellular to periplasm (3OH_CBZ_GLCtex)
   3-Hydroxy Carbamazepine Glucuronide [extracellular space] <=> 3-Hydroxy Carbamazepine Glucuronide [periplasm]

51. Glucuronate transport in via proton symport 3-Hydroxy Carbamazepine Glucuronide, periplasmatic (3OH_CBZ_GLCt2pp)
   3-Hydroxy Carbamazepine Glucuronide [periplasm] + H+ [periplasm] => 3-Hydroxy Carbamazepine Glucuronide [cytosol] + H+ [cytosol]

52. beta-glucuronidase reaction product export 3-Hydroxycarbamazepine, periplasmatic (3OH_CBZtepp)
   3-Hydroxycarbamazepine [cytosol] => 3-Hydroxycarbamazepine [periplasm]

53. 3-Hydroxycarbamazepine diffusion extracellular to periplasm (3OH_CBZtex)
   3-Hydroxycarbamazepine [extracellular space] <=> 3-Hydroxycarbamazepine [periplasm]

54. 3-Hydroxydesloratadine Glucuronide diffusion extracellular to periplasm (3OH_DLOR_GLCtex)
   3-Hydroxydesloratadine Glucuronide [extracellular space] <=> 3-Hydroxydesloratadine Glucuronide [periplasm]

55. Glucuronate transport in via proton symport 3-Hydroxydesloratadine Glucuronide, periplasmatic (3OH_DLOR_GLCt2pp)
   3-Hydroxydesloratadine Glucuronide [periplasm] + H+ [periplasm] => 3-Hydroxydesloratadine Glucuronide [cytosol] + H+ [cytosol]

56. beta-glucuronidase reaction product export 3-Hydroxydesloratadine, periplasmatic (3OH_DLORtepp)
   3-Hydroxydesloratadine [cytosol] => 3-Hydroxydesloratadine [periplasm]

57. 3-Hydroxydesloratadine diffusion extracellular to periplasm (3OH_DLORtex)
   3-Hydroxydesloratadine [extracellular space] <=> 3-Hydroxydesloratadine [periplasm]

58. 3-Hydroxy N-Desethylamiodarone Glucuronide (3-Hydroxy_MDEA_Glc) (M15) diffusion extracellular to periplasm (3OH_MDEA_GLCtex)
   3-Hydroxy N-Desethylamiodarone Glucuronide (3-Hydroxy_MDEA_Glc) (M15) [extracellular space] <=> 3-Hydroxy N-Desethylamiodarone Glucuronide (3-Hydroxy_MDEA_Glc) (M15) [periplasm]

59. Glucuronate transport in via proton symport 3-Hydroxy N-Desethylamiodarone Glucuronide (3-Hydroxy_MDEA_Glc) (M15), periplasmatic (3OH_MDEA_GLCt2pp)
   3-Hydroxy N-Desethylamiodarone Glucuronide (3-Hydroxy_MDEA_Glc) (M15) [periplasm] + H+ [periplasm] => 3-Hydroxy N-Desethylamiodarone Glucuronide (3-Hydroxy_MDEA_Glc) (M15) [cytosol] + H+ [cytosol]

60. beta-glucuronidase reaction product export 3-Hydroxy N-Desethylamiodarone (3-Hydroxy_MDEA) (M8), periplasmatic (3OH_MDEAtepp)
   3-Hydroxy N-Desethylamiodarone (3-Hydroxy_MDEA) (M8) [cytosol] => 3-Hydroxy N-Desethylamiodarone (3-Hydroxy_MDEA) (M8) [periplasm]

61. 3-Hydroxy N-Desethylamiodarone (3-Hydroxy_MDEA) (M8) diffusion extracellular to periplasm (3OH_MDEAtex)
   3-Hydroxy N-Desethylamiodarone (3-Hydroxy_MDEA) (M8) [extracellular space] <=> 3-Hydroxy N-Desethylamiodarone (3-Hydroxy_MDEA) (M8) [periplasm]

62. 3-Hydroxymorphinan O-Glucuronide diffusion extracellular to periplasm (3OH_MXN_GLCtex)
   3-Hydroxymorphinan O-Glucuronide [extracellular space] <=> 3-Hydroxymorphinan O-Glucuronide [periplasm]

63. Glucuronate transport in via proton symport 3-Hydroxymorphinan O-Glucuronide, periplasmatic (3OH_MXN_GLCt2pp)
   3-Hydroxymorphinan O-Glucuronide [periplasm] + H+ [periplasm] => 3-Hydroxymorphinan O-Glucuronide [cytosol] + H+ [cytosol]

64. beta-glucuronidase reaction product export 3-Hydroxymorphinan, periplasmatic (3OH_MXNtepp)
   3-Hydroxymorphinan [cytosol] => 3-Hydroxymorphinan [periplasm]

65. 3-Hydroxymorphinan diffusion extracellular to periplasm (3OH_MXNtex)
   3-Hydroxymorphinan [extracellular space] <=> 3-Hydroxymorphinan [periplasm]

66. 4-Aminobutanoate diffusion extracellular to periplasm (4ABUTtex)
   4-Aminobutanoate [extracellular space] <=> 4-Aminobutanoate [periplasm]

67. 4-aminobutyrate reversible transport in via proton symport, irreversible, periplasmatic (ABUTt2pp)
   4-Aminobutanoate [periplasm] + H+ [periplasm] => 4-Aminobutanoate [cytosol] + H+ [cytosol]

68. 4-aminobutyrate/glutamate antiport, periplasmatic (GLUABUTt7pp)
   4-Aminobutanoate [cytosol] + L-glutamate [periplasm] <=> 4-Aminobutanoate [periplasm] + L-glutamate [cytosol]

69. 4-Aminobenzoate diffusion extracellular to periplasm (4ABZtex)
   4-Aminobenzoate [extracellular space] <=> 4-Aminobenzoate [periplasm]

70. 4-aminobenzoic acid transport via proton symport, periplasmatic (4ABZt2pp)
   4-Aminobenzoate [periplasm] + H+ [periplasm] => 4-Aminobenzoate [cytosol] + H+ [cytosol]

71. 4-Dehydroxytempol 1-O-Glucuronide diffusion extracellular to periplasm (4DH_TPNO_1GLCtex)
   4-Dehydroxytempol 1-O-Glucuronide [extracellular space] <=> 4-Dehydroxytempol 1-O-Glucuronide [periplasm]

72. Glucuronate transport in via proton symport 4-Dehydroxytempol 1-O-Glucuronide, periplasmatic (4DH_TPNO_1GLCt2pp)
   4-Dehydroxytempol 1-O-Glucuronide [periplasm] + H+ [periplasm] => 4-Dehydroxytempol 1-O-Glucuronide [cytosol] + H+ [cytosol]

73. beta-glucuronidase reaction product export 4-Dehydroxytempol, periplasmatic (4DH_TPNOtepp)
   4-Dehydroxytempol [cytosol] => 4-Dehydroxytempol [periplasm]

74. 4-Dehydroxytempol diffusion extracellular to periplasm (4DH_TPNOtex)
   4-Dehydroxytempol [extracellular space] <=> 4-Dehydroxytempol [periplasm]

75. 4-OH-midazolam-glucuronide diffusion extracellular to periplasm (4HMDGLUCtex)
   4-OH-midazolam-glucuronide [extracellular space] <=> 4-OH-midazolam-glucuronide [periplasm]

76. Glucuronate transport in via proton symport 4-OH-midazolam-glucuronide, periplasmatic (4HMDGLUCt2pp)
   4-OH-midazolam-glucuronide [periplasm] + H+ [periplasm] => 4-OH-midazolam-glucuronide [cytosol] + H+ [cytosol]

77. (4-hydroxyphenyl)acetaldehyde diffusion extracellular to periplasm (4HOXPACDtex)
   (4-hydroxyphenyl)acetaldehyde [extracellular space] <=> (4-hydroxyphenyl)acetaldehyde [periplasm]

78. (4-hydroxyphenyl)acetaldehyde transport in via proton symport reversible, periplasmatic (4HOXPACDt2rpp)
   (4-hydroxyphenyl)acetaldehyde [periplasm] + H+ [periplasm] <=> (4-hydroxyphenyl)acetaldehyde [cytosol] + H+ [cytosol]

79. beta-glucuronidase reaction product export 4-OH-midazolam, periplasmatic (4OHMDZtepp)
   4-OH-midazolam [cytosol] => 4-OH-midazolam [periplasm]

80. 4-OH-midazolam diffusion extracellular to periplasm (4OHMDZtex)
   4-OH-midazolam [extracellular space] <=> 4-OH-midazolam [periplasm]

81. 4-Hydroxydiclofenac Glucuronide diffusion extracellular to periplasm (4OH_DCF_GLCtex)
   4-Hydroxydiclofenac Glucuronide [extracellular space] <=> 4-Hydroxydiclofenac Glucuronide [periplasm]

82. Glucuronate transport in via proton symport 4-Hydroxydiclofenac Glucuronide, periplasmatic (4OH_DCF_GLCt2pp)
   4-Hydroxydiclofenac Glucuronide [periplasm] + H+ [periplasm] => 4-Hydroxydiclofenac Glucuronide [cytosol] + H+ [cytosol]

83. beta-glucuronidase reaction product export 4-Hydroxydiclofenac, periplasmatic (4OH_DCFtepp)
   4-Hydroxydiclofenac [cytosol] => 4-Hydroxydiclofenac [periplasm]

84. 4-Hydroxydiclofenac diffusion extracellular to periplasm (4OH_DCFtex)
   4-Hydroxydiclofenac [extracellular space] <=> 4-Hydroxydiclofenac [periplasm]

85. 4-Hydroxybenzyl Ketoprofen Glucuronide diffusion extracellular to periplasm (4OH_KP_GLCtex)
   4-Hydroxybenzyl Ketoprofen Glucuronide [extracellular space] <=> 4-Hydroxybenzyl Ketoprofen Glucuronide [periplasm]

86. Glucuronate transport in via proton symport 4-Hydroxybenzyl Ketoprofen Glucuronide, periplasmatic (4OH_KP_GLCt2pp)
   4-Hydroxybenzyl Ketoprofen Glucuronide [periplasm] + H+ [periplasm] => 4-Hydroxybenzyl Ketoprofen Glucuronide [cytosol] + H+ [cytosol]

87. beta-glucuronidase reaction product export 4-Hydroxybenzyl Ketoprofen, periplasmatic (4OH_KPtepp)
   4-Hydroxybenzyl Ketoprofen [cytosol] => 4-Hydroxybenzyl Ketoprofen [periplasm]

88. 4-Hydroxybenzyl Ketoprofen diffusion extracellular to periplasm (4OH_KPtex)
   4-Hydroxybenzyl Ketoprofen [extracellular space] <=> 4-Hydroxybenzyl Ketoprofen [periplasm]

89. 4-Hydroxy Levamisole Glucuronide diffusion extracellular to periplasm (4OH_LEVOLE_GLCtex)
   4-Hydroxy Levamisole Glucuronide [extracellular space] <=> 4-Hydroxy Levamisole Glucuronide [periplasm]

90. Glucuronate transport in via proton symport 4-Hydroxy Levamisole Glucuronide, periplasmatic (4OH_LEVOLE_GLCt2pp)
   4-Hydroxy Levamisole Glucuronide [periplasm] + H+ [periplasm] => 4-Hydroxy Levamisole Glucuronide [cytosol] + H+ [cytosol]

91. beta-glucuronidase reaction product export 4-Hydroxy Levamisole (M1), periplasmatic (4OH_LEVOLEtepp)
   4-Hydroxy Levamisole (M1) [cytosol] => 4-Hydroxy Levamisole (M1) [periplasm]

92. 4-Hydroxy Levamisole (M1) diffusion extracellular to periplasm (4OH_LEVOLEtex)
   4-Hydroxy Levamisole (M1) [extracellular space] <=> 4-Hydroxy Levamisole (M1) [periplasm]

93. 4-Hydroxymethamphetamine Glucuronide diffusion extracellular to periplasm (4OH_METH_GLCtex)
   4-Hydroxymethamphetamine Glucuronide [extracellular space] <=> 4-Hydroxymethamphetamine Glucuronide [periplasm]

94. Glucuronate transport in via proton symport 4-Hydroxymethamphetamine Glucuronide, periplasmatic (4OH_METH_GLCt2pp)
   4-Hydroxymethamphetamine Glucuronide [periplasm] + H+ [periplasm] => 4-Hydroxymethamphetamine Glucuronide [cytosol] + H+ [cytosol]

95. beta-glucuronidase reaction product export 4-Hydroxymethamphetamine, periplasmatic (4OH_METHtepp)
   4-Hydroxymethamphetamine [cytosol] => 4-Hydroxymethamphetamine [periplasm]

96. 4-Hydroxymethamphetamine diffusion extracellular to periplasm (4OH_METHtex)
   4-Hydroxymethamphetamine [extracellular space] <=> 4-Hydroxymethamphetamine [periplasm]

97. 4-Hydroxypropranolol Glucuronide diffusion extracellular to periplasm (4OH_PROPL_GLCtex)
   4-Hydroxypropranolol Glucuronide [extracellular space] <=> 4-Hydroxypropranolol Glucuronide [periplasm]

98. Glucuronate transport in via proton symport 4-Hydroxypropranolol Glucuronide, periplasmatic (4OH_PROPL_GLCt2pp)
   4-Hydroxypropranolol Glucuronide [periplasm] + H+ [periplasm] => 4-Hydroxypropranolol Glucuronide [cytosol] + H+ [cytosol]

99. beta-glucuronidase reaction product export 4-Hydroxypropanolol, periplasmatic (4OH_PROPLtepp)
   4-Hydroxypropanolol [cytosol] => 4-Hydroxypropanolol [periplasm]

100. 4-Hydroxypropanolol diffusion extracellular to periplasm (4OH_PROPLtex)
   4-Hydroxypropanolol [extracellular space] <=> 4-Hydroxypropanolol [periplasm]

101. 4-Hydroxy Triazolam Glucuronide diffusion extracellular to periplasm (4OH_TRZ_GLCtex)
   4-Hydroxy Triazolam Glucuronide [extracellular space] <=> 4-Hydroxy Triazolam Glucuronide [periplasm]

102. Glucuronate transport in via proton symport 4-Hydroxy Triazolam Glucuronide, periplasmatic (4OH_TRZ_GLCt2pp)
   4-Hydroxy Triazolam Glucuronide [periplasm] + H+ [periplasm] => 4-Hydroxy Triazolam Glucuronide [cytosol] + H+ [cytosol]

103. beta-glucuronidase reaction product export 4-Hydroxytriazolam, periplasmatic (4OH_TRZtepp)
   4-Hydroxytriazolam [cytosol] => 4-Hydroxytriazolam [periplasm]

104. 4-Hydroxytriazolam diffusion extracellular to periplasm (4OH_TRZtex)
   4-Hydroxytriazolam [extracellular space] <=> 4-Hydroxytriazolam [periplasm]

105. 4-Hydroxyvoriconazole Glucuronide diffusion extracellular to periplasm (4OH_VCZ_GLCtex)
   4-Hydroxyvoriconazole Glucuronide [extracellular space] <=> 4-Hydroxyvoriconazole Glucuronide [periplasm]

106. Glucuronate transport in via proton symport 4-Hydroxyvoriconazole Glucuronide, periplasmatic (4OH_VCZ_GLCt2pp)
   4-Hydroxyvoriconazole Glucuronide [periplasm] + H+ [periplasm] => 4-Hydroxyvoriconazole Glucuronide [cytosol] + H+ [cytosol]

107. beta-glucuronidase reaction product export 4-Hydroxyvoriconazole, periplasmatic (4OH_VCZtepp)
   4-Hydroxyvoriconazole [cytosol] => 4-Hydroxyvoriconazole [periplasm]

108. 4-Hydroxyvoriconazole diffusion extracellular to periplasm (4OH_VCZtex)
   4-Hydroxyvoriconazole [extracellular space] <=> 4-Hydroxyvoriconazole [periplasm]

109. 5-aminosalicylic acid (Mesalamine) diffusion extracellular to periplasm (5ASAtex)
   5-Aminosalicylic Acid (Mesalamine) [extracellular space] <=> 5-Aminosalicylic Acid (Mesalamine) [periplasm]

110. 5-aminosalicylic acid permease, periplasmatic (5ASAppp)
   5-Aminosalicylic Acid (Mesalamine) [periplasm] <=> 5-Aminosalicylic Acid (Mesalamine) [cytosol]

111. 5-Fluorouracil diffusion extracellular to periplasm (5FURAtex)
   5-Fluorouracil [extracellular space] <=> 5-Fluorouracil [periplasm]

112. 5-Fluorouracil transport via Faciliated Diffusion, periplasmatic (5FURAtpp)
   5-Fluorouracil [periplasm] <=> 5-Fluorouracil [cytosol]

113. 5-Methyltetrahydrofolate diffusion extracellular to periplasm (5MTHFtex)
   5-Methyltetrahydrofolate [extracellular space] <=> 5-Methyltetrahydrofolate [periplasm]

114. 5-hydroxy-fluvastatin-glucuronide diffusion extracellular to periplasm (5OHFVSGLUtex)
   5-hydroxy-fluvastatin-glucuronide [extracellular space] <=> 5-hydroxy-fluvastatin-glucuronide [periplasm]

115. Glucuronate transport in via proton symport 5-hydroxy-fluvastatin-glucuronide, periplasmatic (5OHFVSGLUt2pp)
   5-hydroxy-fluvastatin-glucuronide [periplasm] + H+ [periplasm] => 5-hydroxy-fluvastatin-glucuronide [cytosol] + H+ [cytosol]

116. beta-glucuronidase reaction product export 5-hydroxy-fluvastatin, periplasmatic (5OHFVStepp)
   5-hydroxy-fluvastatin [cytosol] => 5-hydroxy-fluvastatin [periplasm]

117. 5-hydroxy-fluvastatin diffusion extracellular to periplasm (5OHFVStex)
   5-hydroxy-fluvastatin [extracellular space] <=> 5-hydroxy-fluvastatin [periplasm]

118. 5-Hydroxy-Sulfapyridine-O-Glucuronide diffusion extracellular to periplasm (5OH_SULFP_GLCtex)
   5-Hydroxy-Sulfapyridine-O-Glucuronide [extracellular space] <=> 5-Hydroxy-Sulfapyridine-O-Glucuronide [periplasm]

119. Glucuronate transport in via proton symport 5-Hydroxy-Sulfapyridine-O-Glucuronide, periplasmatic (5OH_SULFP_GLCt2pp)
   5-Hydroxy-Sulfapyridine-O-Glucuronide [periplasm] + H+ [periplasm] => 5-Hydroxy-Sulfapyridine-O-Glucuronide [cytosol] + H+ [cytosol]

120. beta-glucuronidase reaction product export 5-Hydroxy-Sulfapyridine, periplasmatic (5OH_SULFPtepp)
   5-Hydroxy-Sulfapyridine [cytosol] => 5-Hydroxy-Sulfapyridine [periplasm]

121. 5-Hydroxy-Sulfapyridine diffusion extracellular to periplasm (5OH_SULFPtex)
   5-Hydroxy-Sulfapyridine [extracellular space] <=> 5-Hydroxy-Sulfapyridine [periplasm]

122. 6-beta-OH-gliclazide-glucuronide diffusion extracellular to periplasm (6BHGLZGLCtex)
   6-beta-OH-gliclazide-glucuronide [extracellular space] <=> 6-beta-OH-gliclazide-glucuronide [periplasm]

123. Glucuronate transport in via proton symport 6-beta-OH-gliclazide-glucuronide, periplasmatic (6BHGLZGLCt2pp)
   6-beta-OH-gliclazide-glucuronide [periplasm] + H+ [periplasm] => 6-beta-OH-gliclazide-glucuronide [cytosol] + H+ [cytosol]

124. beta-glucuronidase reaction product export 6-beta-OH-gliclazide, periplasmatic (6BHGLZtepp)
   6-beta-OH-gliclazide [cytosol] => 6-beta-OH-gliclazide [periplasm]

125. 6-beta-OH-gliclazide diffusion extracellular to periplasm (6BHGLZtex)
   6-beta-OH-gliclazide [extracellular space] <=> 6-beta-OH-gliclazide [periplasm]

126. 6-hydroxy-fluvastatin-glucuronide diffusion extracellular to periplasm (6OHFVSGLUtex)
   6-hydroxy-fluvastatin-glucuronide [extracellular space] <=> 6-hydroxy-fluvastatin-glucuronide [periplasm]

127. Glucuronate transport in via proton symport 6-hydroxy-fluvastatin-glucuronide, periplasmatic (6OHFVSGLUt2pp)
   6-hydroxy-fluvastatin-glucuronide [periplasm] + H+ [periplasm] => 6-hydroxy-fluvastatin-glucuronide [cytosol] + H+ [cytosol]

128. beta-glucuronidase reaction product export 6-hydroxy-fluvastatin, periplasmatic (6OHFVStepp)
   6-hydroxy-fluvastatin [cytosol] => 6-hydroxy-fluvastatin [periplasm]

129. 6-hydroxy-fluvastatin diffusion extracellular to periplasm (6OHFVStex)
   6-hydroxy-fluvastatin [extracellular space] <=> 6-hydroxy-fluvastatin [periplasm]

130. 7-Aminoclonazepam diffusion extracellular to periplasm (7A_CZPtex)
   7-Aminoclonazepam [extracellular space] <=> 7-Aminoclonazepam [periplasm]

131. 7-beta-OH-gliclazide-glucuronide diffusion extracellular to periplasm (7BHGLZGLCtex)
   7-beta-OH-gliclazide-glucuronide [extracellular space] <=> 7-beta-OH-gliclazide-glucuronide [periplasm]

132. Glucuronate transport in via proton symport (in),7-beta-OH-gliclazide-glucuronide, periplasmatic (7BHGLZGLCt2pp)
   7-beta-OH-gliclazide-glucuronide [periplasm] + H+ [periplasm] => 7-beta-OH-gliclazide-glucuronide [cytosol] + H+ [cytosol]

133. beta-glucuronidase reaction product export,7-beta-OH-gliclazide, periplasmatic (7BHGLZtepp)
   7-beta-OH-gliclazide [cytosol] => 7-beta-OH-gliclazide [periplasm]

134. 7-beta-OH-gliclazide diffusion extracellular to periplasm (7BHGLZtex)
   7-beta-OH-gliclazide [extracellular space] <=> 7-beta-OH-gliclazide [periplasm]

135. 7-Dehydrochenodeoxycholate diffusion extracellular to periplasm (7DHCDCHOLtex)
   7-Dehydrochenodeoxycholate [extracellular space] <=> 7-Dehydrochenodeoxycholate [periplasm]

136. 3alpha,12alpha-Dihydroxy-7-oxo-5beta-cholanate diffusion extracellular to periplasm (7OCHOLATEtex)
   3alpha,12alpha-Dihydroxy-7-oxo-5beta-cholanate [extracellular space] <=> 3alpha,12alpha-Dihydroxy-7-oxo-5beta-cholanate [periplasm]

137. Bile acid transport, 7-Dehydrocholate, periplasmatic (BIACt4pp)
   3alpha,12alpha-Dihydroxy-7-oxo-5beta-cholanate [periplasm] + H+ [periplasm] <=> 3alpha,12alpha-Dihydroxy-7-oxo-5beta-cholanate [cytosol] + H+ [cytosol]

138. 7-hydroxy-Efavirenz Glucuronide diffusion extracellular to periplasm (7OH_EFV_GLCtex)
   7-hydroxy-Efavirenz Glucuronide [extracellular space] <=> 7-hydroxy-Efavirenz Glucuronide [periplasm]

139. Glucuronate transport in via proton symport 7-hydroxy-Efavirenz Glucuronide, periplasmatic (7OH_EFV_GLCt2pp)
   7-hydroxy-Efavirenz Glucuronide [periplasm] + H+ [periplasm] => 7-hydroxy-Efavirenz Glucuronide [cytosol] + H+ [cytosol]

140. beta-glucuronidase reaction product export 7-hydroxy-Efavirenz, periplasmatic (7OH_EFVtepp)
   7-hydroxy-Efavirenz [cytosol] => 7-hydroxy-Efavirenz [periplasm]

141. 7-hydroxy-Efavirenz diffusion extracellular to periplasm (7OH_EFVtex)
   7-hydroxy-Efavirenz [extracellular space] <=> 7-hydroxy-Efavirenz [periplasm]

142. 8,14-Dihydroxyefavirenz Glucuronide diffusion extracellular to periplasm (814DIOH_EFV_GLCtex)
   8,14-Dihydroxyefavirenz Glucuronide [extracellular space] <=> 8,14-Dihydroxyefavirenz Glucuronide [periplasm]

143. Glucuronate transport in via proton symport 8 14-Dihydroxyefavirenz Glucuronide, periplasmatic (814DIOH_EFV_GLCt2pp)
   8,14-Dihydroxyefavirenz Glucuronide [periplasm] + H+ [periplasm] => 8,14-Dihydroxyefavirenz Glucuronide [cytosol] + H+ [cytosol]

144. beta-glucuronidase reaction product export 8 14-Dihydroxyefavirenz, periplasmatic (814DIOH_EFVtepp)
   8,14-Dihydroxyefavirenz [cytosol] => 8,14-Dihydroxyefavirenz [periplasm]

145. 8,14-Dihydroxyefavirenz diffusion extracellular to periplasm (814DIOH_EFVtex)
   8,14-Dihydroxyefavirenz [extracellular space] <=> 8,14-Dihydroxyefavirenz [periplasm]

146. 8-hydroxy-Efavirenz Glucuronide diffusion extracellular to periplasm (8OH_EFV_GLCtex)
   8-hydroxy-Efavirenz Glucuronide [extracellular space] <=> 8-hydroxy-Efavirenz Glucuronide [periplasm]

147. Glucuronate transport in via proton symport 8-hydroxy-Efavirenz Glucuronide, periplasmatic (8OH_EFV_GLCt2pp)
   8-hydroxy-Efavirenz Glucuronide [periplasm] + H+ [periplasm] => 8-hydroxy-Efavirenz Glucuronide [cytosol] + H+ [cytosol]

148. beta-glucuronidase reaction product export 8-hydroxy-Efavirenz, periplasmatic (8OH_EFVtepp)
   8-hydroxy-Efavirenz [cytosol] => 8-hydroxy-Efavirenz [periplasm]

149. 8-hydroxy-Efavirenz diffusion extracellular to periplasm (8OH_EFVtex)
   8-hydroxy-Efavirenz [extracellular space] <=> 8-hydroxy-Efavirenz [periplasm]

150. N-Acetyl-5-Aminosalicylic Acid permease, periplasmatic (AC5ASAppp)
   N-Acetyl-5-Aminosalicylic Acid [cytosol] <=> N-Acetyl-5-Aminosalicylic Acid [periplasm]

151. N-Acetyl-5-Aminosalicylic Acid diffusion extracellular to periplasm (AC5ASAtex)
   N-Acetyl-5-Aminosalicylic Acid [extracellular space] <=> N-Acetyl-5-Aminosalicylic Acid [periplasm]

152. acetaldehyde diffusion extracellular to periplasm (ACALDtex)
   Acetaldehyde [extracellular space] <=> Acetaldehyde [periplasm]

153. Acetaldehyde Reversible Transport, periplasmatic (ACALDtpp)
   Acetaldehyde [periplasm] <=> Acetaldehyde [cytosol]

154. N-acetyl-D-glucosamine diffusion extracellular to periplasm (ACGAMtex)
   N-acetyl-D-glucosamine [extracellular space] <=> N-acetyl-D-glucosamine [periplasm]

155. N-Acetyl-D-glucosamine transport via PEP:Pyr PTS, periplasmatic (ACGAptspp)
   N-acetyl-D-glucosamine [periplasm] + Phosphoenolpyruvate [cytosol] => N-acetyl-D-glucosamine 6-phosphate(2-) [cytosol] + Pyruvate [cytosol]

156. N-Acetylisoniazid permease, periplasmatic (ACISNZDppp)
   N-Acetylisoniazid [cytosol] <=> N-Acetylisoniazid [periplasm]

157. N-Acetylisoniazid diffusion extracellular to periplasm (ACISNZDtex)
   N-Acetylisoniazid [extracellular space] <=> N-Acetylisoniazid [periplasm]

158. Acetaminophen glucuronide diffusion extracellular to periplasm (ACMPGLUtex)
   Acetaminophen glucuronide [extracellular space] <=> Acetaminophen glucuronide [periplasm]

159. Glucuronate transport in via proton symport Acetaminophen glucuronide, periplasmatic (ACMPGLUt2pp)
   Acetaminophen glucuronide [periplasm] + H+ [periplasm] => Acetaminophen glucuronide [cytosol] + H+ [cytosol]

160. Acetaminophen Glucuronide diffusion extracellular to periplasm (ACMP_GLCtex)
   Acetaminophen Glucuronide [extracellular space] <=> Acetaminophen Glucuronide [periplasm]

161. Glucuronate transport in via proton symport Acetaminophen Glucuronide, periplasmatic (ACMP_GLCt2pp)
   Acetaminophen Glucuronide [periplasm] + H+ [periplasm] => Acetaminophen Glucuronide [cytosol] + H+ [cytosol]

162. beta-glucuronidase reaction product export Acetaminophen, periplasmatic (ACMPtepp)
   acetaminophen/ paracetamol [cytosol] => acetaminophen/ paracetamol [periplasm]

163. acetaminophen/ paracetamol diffusion extracellular to periplasm (ACMPtex)
   acetaminophen/ paracetamol [extracellular space] <=> acetaminophen/ paracetamol [periplasm]

164. Acetyl 4-Aminobenzoylglycine Glucuronide diffusion extracellular to periplasm (AC_AMN_B_GLY_GLCtex)
   Acetyl 4-Aminobenzoylglycine Glucuronide [extracellular space] <=> Acetyl 4-Aminobenzoylglycine Glucuronide [periplasm]

165. Glucuronate transport in via proton symport Acetyl 4-Aminobenzoylglycine Glucuronide, periplasmatic (AC_AMN_B_GLY_GLCt2pp)
   Acetyl 4-Aminobenzoylglycine Glucuronide [periplasm] + H+ [periplasm] => Acetyl 4-Aminobenzoylglycine Glucuronide [cytosol] + H+ [cytosol]

166. beta-glucuronidase reaction product export Acetyl 4-Aminobenzoylglycine, periplasmatic (AC_AMN_B_GLYtepp)
   Acetyl 4-Aminobenzoylglycine [cytosol] => Acetyl 4-Aminobenzoylglycine [periplasm]

167. Acetyl 4-Aminobenzoylglycine diffusion extracellular to periplasm (AC_AMN_B_GLYtex)
   Acetyl 4-Aminobenzoylglycine [extracellular space] <=> Acetyl 4-Aminobenzoylglycine [periplasm]

168. acetate diffusion extracellular to periplasm (ACtex)
   Acetate [extracellular space] <=> Acetate [periplasm]

169. acetate transporter, periplasmatic (ACtrpp)
   Acetate [periplasm] <=> Acetate [cytosol]

170. Adenosine diffusion extracellular to periplasm (ADNtex)
   Adenosine [extracellular space] <=> Adenosine [periplasm]

171. Adenosine Transport Cnt3, periplasmatic (ADNCNT3tcpp)
   Adenosine [periplasm] + H+ [periplasm] <=> Adenosine [cytosol] + H+ [cytosol]

172. Adenosylcobalamin diffusion extracellular to periplasm (ADOCBLtex)
   Adenosylcobalamin [extracellular space] <=> Adenosylcobalamin [periplasm]

173. Adenosylcobalamin transport via ABC system, periplasmatic (ADOCBLabcpp)
   Adenosylcobalamin [periplasm] + ATP [cytosol] + H2O [cytosol] => Adenosylcobalamin [cytosol] + ADP [cytosol] + H+ [cytosol] + phosphate [cytosol]

174. Release of B12 by SIMPle Diffusion, periplasmatic (CBLTDepp)
   Adenosylcobalamin [cytosol] => Adenosylcobalamin [periplasm]

175. 2-Oxoglutarate diffusion extracellular to periplasm (AKGtex)
   2-Oxoglutarate [extracellular space] <=> 2-Oxoglutarate [periplasm]

176. 2-oxoglutarate reversible transport via symport, periplasmatic (AKGt2rpp)
   2-Oxoglutarate [periplasm] + H+ [periplasm] <=> 2-Oxoglutarate [cytosol] + H+ [cytosol]

177. L-alanyl-L-aspartate diffusion extracellular to periplasm (ALAASPtex)
   L-alanyl-L-aspartate [extracellular space] <=> L-alanyl-L-aspartate [periplasm]

178. L-alanyl-L-aspartate transport via ABC system, periplasmatic (ALAASPabcpp)
   L-alanyl-L-aspartate [periplasm] + ATP [cytosol] + H2O [cytosol] => ADP [cytosol] + L-alanyl-L-aspartate [cytosol] + H+ [cytosol] + phosphate [cytosol]